# Cardiolipin Biosynthesis CL(a-13:0/i-16:0/i-15:0/i-13:0)[rac] (SMP0513718)

Organism: Mus musculus
Category: Metabolite Pathway / Metabolic

## Description
Cardiolipin (CL) is an important component of the inner mitochondrial membrane where it constitutes about 20% of the total lipid composition. It is essential for the optimal function of numerous enzymes that are involved in mitochondrial energy metabolism (Wikipedia). Cardiolipin biosynthesis occurs mainly in the mitochondria, but there also exists an alternative synthesis route for CDP-diacylglycerol that takes place in the endoplasmic reticulum. This second route may supplement this pathway. All membrane-localized enzymes are coloured dark green in the image. First, dihydroxyacetone phosphate (or glycerone phosphate) from glycolysis is used by the cytosolic enzyme glycerol-3-phosphate dehydrogenase [NAD(+)] to synthesize sn-glycerol 3-phosphate. Second, the mitochondrial outer membrane enzyme glycerol-3-phosphate acyltransferase esterifies an acyl-group to the sn-1 position of sn-glycerol 3-phosphate to form 1-acyl-sn-glycerol 3-phosphate (lysophosphatidic acid or LPA). Third, the enzyme 1-acyl-sn-glycerol-3-phosphate acyltransferase converts LPA into phosphatidic acid (PA or 1,2-diacyl-sn-glycerol 3-phosphate) by esterifying an acyl-group to the sn-2 position of the glycerol backbone. PA is then transferred to the inner mitochondrial membrane to continue cardiolipin synthesis. Fourth, magnesium-dependent phosphatidate cytidylyltransferase catalyzes the conversion of PA into CDP-diacylglycerol. Fifth, CDP-diacylglycerol--glycerol-3-phosphate 3-phosphatidyltransferase synthesizes phosphatidylglycerophosphate (PGP). Sixth, phosphatidylglycerophosphatase and protein-tyrosine phosphatase dephosphorylates PGP to form phosphatidylglycerol (PG). Last, cardiolipin synthase catalyzes the synthesis of cardiolipin by transferring a phosphatidyl group from a second CDP-diacylglycerol to PG. It requires a divalent metal cation cofactor.

## Proteins
Glycerol-3-phosphate dehydrogenase [NAD(+)], cytoplasmic (Gpd1, P13707); Glycerol-3-phosphate dehydrogenase [NAD(+)], cytoplasmic (Gpd1, Q5DTS5); 1-Acyl-sn-glycerol-3-phosphate acyltransferase epsilon (Agpat5, Q9D1E8); 1-acyl-sn-glycerol-3-phosphate acyltransferase epsilon (Agpat5, Q8CGN6); Phosphatidate cytidylyltransferase 2 (Cds2, Q99L43); Phosphatidate cytidylyltransferase 2 (Cds2, Q6NSU1); CDP-diacylglycerol--glycerol-3-phosphate 3-phosphatidyltransferase, mitochondrial (Pgs1, Q8BHF7); CDP-diacylglycerol--glycerol-3-phosphate 3-phosphatidyltransferase, mitochondrial (Pgs1, Q8R4R7); Phosphatidylglycerophosphatase and protein-tyrosine phosphatase 1 (Ptpmt1, Q66GT5); Phosphatidylglycerophosphatase and protein-tyrosine phosphatase 1 (Ptpmt1, Q9D622); Glycerol-3-phosphate acyltransferase; Cardiolipin synthase

## Genes in the diagram
Gpam, Crls1

## Metabolites
Anteisotridecanoyl-CoA; CDP-DG(a-13:0/i-16:0); CDP-DG(i-15:0/i-13:0); Coenzyme A; Cytidine monophosphate; Cytidine triphosphate; Dihydroxyacetone phosphate; Glycerol 3-phosphate; Hydrogen Ion; Isohexadecanoyl-CoA; LysoPA(a-13:0/0:0); NAD; NADH; PA(a-13:0/i-16:0); PG(16:0/16:0); PGP(a-13:0/i-16:0); Phosphate; Pyrophosphate; Water

## Reactions among these elements
1. Dihydroxyacetone phosphate + NADH => Glycerol 3-phosphate + NAD; catalysed by Glycerol-3-phosphate dehydrogenase [NAD(+)], cytoplasmic (Gpd1)
2. Anteisotridecanoyl-CoA + Glycerol 3-phosphate => Coenzyme A + LysoPA(a-13:0/0:0); catalysed by Glycerol-3-phosphate acyltransferase
3. LysoPA(a-13:0/0:0) + Isohexadecanoyl-CoA => PA(a-13:0/i-16:0) + Coenzyme A; catalysed by 1-Acyl-sn-glycerol-3-phosphate acyltransferase epsilon
4. Cytidine triphosphate + PA(a-13:0/i-16:0) => Pyrophosphate + CDP-DG(a-13:0/i-16:0); catalysed by Phosphatidate cytidylyltransferase 2
5. CDP-DG(a-13:0/i-16:0) + Glycerol 3-phosphate => PGP(a-13:0/i-16:0) + Cytidine monophosphate; catalysed by CDP-diacylglycerol--glycerol-3-phosphate 3-phosphatidyltransferase, mitochondrial

## References
PMID 3027100, PMID 3755721, PMID 3015943, PMID 1721057, PMID 16682971, PMID 16141072